Gut microbiome atlas model msp_0821: Glyoxylate and dicarboxylate metabolism
Organism: [Firmicutes] bacterium CAG:313 (metagenomic species pangenome msp_0821)
5 reactions.
The model file names no subsystems; reactions are grouped by the subsystem or pathway that their identifiers have in BiGG, VMH, KEGG or MetaCyc, so a group may be only a fragment of its pathway.

1. (R,R)-Tartrate hydro-lyase (rxn00245), EC 4.2.1.32, 4.2.1.81
   Tartrate → H2O + Oxaloacetate  (cytosol)

2. 4-Hydroxy-2-oxoglutarate glyoxylate-lyase (rxn00328), EC 4.1.3.16, 4.1.1.3, 4.1.2.14
   4-Hydroxy-2-oxoglutarate → Pyruvate + Glyoxalate  (cytosol)

3. Formate:NAD+ oxidoreductase (rxn00371), EC 1.2.1.2
   NAD + Formate → NADH + CO2  (cytosol)

4. glycine synthase (rxn00908), EC 2.1.2.10
   NAD + Glycine + Tetrahydrofolate ⇌ NADH + CO2 + NH3 + 5-10-Methylenetetrahydrofolate  (cytosol)

5. 2-Phosphoglycolate phosphohydrolase (rxn00980), EC 3.1.3.18
   H2O + 2-Phosphoglycolate → Phosphate + H+ + Glycolate  (cytosol)